# Cardiolipin Biosynthesis CL(8:0/a-15:0/i-15:0/i-18:0) (SMP0410660, PW422934)

Organism: Mus musculus
Category: Metabolite Pathway / Metabolic
Propagated by homology from PW365126

## Summary
Cardiolipin (CL) is an important component of the inner mitochondrial membrane where it constitutes about 20% of the total lipid composition. It is essential for the optimal function of numerous enzymes that are involved in mitochondrial energy metabolism (Wikipedia). Cardiolipin biosynthesis occurs mainly in the mitochondria, but there also exists an alternative synthesis route for CDP-diacylglycerol that takes place in the endoplasmic reticulum. This second route may supplement this pathway. All membrane-localized enzymes are coloured dark green in the image. First, dihydroxyacetone phosphate (or glycerone phosphate) from glycolysis is used by the cytosolic enzyme glycerol-3-phosphate dehydrogenase [NAD(+)] to synthesize sn-glycerol 3-phosphate. Second, the mitochondrial outer membrane enzyme glycerol-3-phosphate acyltransferase esterifies an acyl-group to the sn-1 position of sn-glycerol 3-phosphate to form 1-acyl-sn-glycerol 3-phosphate (lysophosphatidic acid or LPA). Third, the enzyme 1-acyl-sn-glycerol-3-phosphate acyltransferase converts LPA into phosphatidic acid (PA or 1,2-diacyl-sn-glycerol 3-phosphate) by esterifying an acyl-group to the sn-2 position of the glycerol backbone. PA is then transferred to the inner mitochondrial membrane to continue cardiolipin synthesis. Fourth, magnesium-dependent phosphatidate cytidylyltransferase catalyzes the conversion of PA into CDP-diacylglycerol. Fifth, CDP-diacylglycerol--glycerol-3-phosphate 3-phosphatidyltransferase synthesizes phosphatidylglycerophosphate (PGP). Sixth, phosphatidylglycerophosphatase and protein-tyrosine phosphatase dephosphorylates PGP to form phosphatidylglycerol (PG). Last, cardiolipin synthase catalyzes the synthesis of cardiolipin by transferring a phosphatidyl group from a second CDP-diacylglycerol to PG. It requires a divalent metal cation cofactor.

## Proteins
Glycerol-3-phosphate dehydrogenase [NAD(+)], cytoplasmic (Gpd1, P13707); Glycerol-3-phosphate dehydrogenase [NAD(+)], cytoplasmic (Gpd1, Q5DTS5); 1-Acyl-sn-glycerol-3-phosphate acyltransferase epsilon (Agpat5, Q9D1E8); 1-acyl-sn-glycerol-3-phosphate acyltransferase epsilon (Agpat5, Q8CGN6); Phosphatidate cytidylyltransferase 2 (Cds2, Q99L43); Phosphatidate cytidylyltransferase 2 (Cds2, Q6NSU1); CDP-diacylglycerol--glycerol-3-phosphate 3-phosphatidyltransferase, mitochondrial (Pgs1, Q8BHF7); CDP-diacylglycerol--glycerol-3-phosphate 3-phosphatidyltransferase, mitochondrial (Pgs1, Q8R4R7); Phosphatidylglycerophosphatase and protein-tyrosine phosphatase 1 (Ptpmt1, Q66GT5); Phosphatidylglycerophosphatase and protein-tyrosine phosphatase 1 (Ptpmt1, Q9D622); Glycerol-3-phosphate acyltransferase; Cardiolipin synthase

## Genes in the diagram
Gpam, Crls1

## Metabolites
Anteisopentadecanoyl-CoA; CDP-DG(i-15:0/i-18:0); Coenzyme A; Cytidine monophosphate; Cytidine triphosphate; Dihydroxyacetone phosphate; Glycerol 3-phosphate; Hydrogen Ion; LysoPA(8:0/0:0); NAD; NADH; Octanoyl-CoA; PA(8:0/a-15:0); PG(16:0/16:0); Phosphate; Pyrophosphate; Water

## Reactions among these elements
1. Dihydroxyacetone phosphate + NADH => Glycerol 3-phosphate + NAD; enzyme: Glycerol-3-phosphate dehydrogenase [NAD(+)], cytoplasmic (Gpd1)
2. Octanoyl-CoA + Glycerol 3-phosphate => Coenzyme A + LysoPA(8:0/0:0); enzyme: Glycerol-3-phosphate acyltransferase (Gpam)
3. LysoPA(8:0/0:0) + Anteisopentadecanoyl-CoA => Coenzyme A + PA(8:0/a-15:0); enzyme: 1-Acyl-sn-glycerol-3-phosphate acyltransferase epsilon

## References
PMID 3027100, PMID 3755721, PMID 3015943, PMID 1721057, PMID 16682971, PMID 16141072